GDP-glucose biosynthesis in an organism or community that the file does not name
Subsystem of YL27 (AGStecher/OMM12-Resource), a genome-scale metabolic model of an organism or community that the file does not name. It holds 8 reactions and 2 genes.

1. ATP:D-glucose 6-phosphotransferase (rxn00216_c0), EC 2.7.1.1, 2.7.1.2
   D-Glucose + ATP => H+ + ADP + D-glucose-6-phosphate  (cytosol)
   Genes: QQR10350_1

2. alpha-D-Glucose 1-phosphate 1,6-phosphomutase (rxn00704_c0), EC 5.4.2.2, 2.7.5.1
   Glucose-1-phosphate <=> D-glucose-6-phosphate  (cytosol)
   Genes: QQR08976_1

3. D-Ribose 1,5-phosphomutase (rxn00778_c0), EC 5.4.2.2, 2.7.5.1
   Ribose 1-phosphate <=> ribose-5-phosphate  (cytosol)
   Genes: QQR08976_1

4. ATP:beta-D-glucose 6-phosphotransferase (rxn01169_c0), EC 2.7.1.1, 2.7.1.2
   beta-D-Glucose + ATP => H+ + ADP + beta-D-Glucose 6-phosphate  (cytosol)
   Genes: QQR10350_1

5. alpha-D-glucose 1,6-phosphomutase (rxn12204_c0), EC 5.4.2.2, 2.7.5.1
   Glucose-1-phosphate <=> beta-D-Glucose 6-phosphate  (cytosol)
   Genes: QQR08976_1

6. alpha-D-Hexose 1-phosphate 1,6-phosphomutase (rxn02379_c0), EC 5.4.2.2, 2.7.5.1
   alpha-D-Hexose 1-phosphate <=> alpha-D-Hexose 6-phosphate  (cytosol)
   Genes: QQR08976_1

7. D-Ribose 1,5-phosphomutase (rxn15115_c0), EC 5.4.2.2, 2.7.5.1
   Ribose 1-phosphate <=> alpha-D-Ribose 5-phosphate  (cytosol)
   Genes: QQR08976_1

8. ATP:alpha-D-glucose 6-phosphotransferase (rxn15249_c0), EC 2.7.1.1, 2.7.1.2
   ATP + ALPHA-D-GLUCOSE => H+ + ADP + 6-O-phosphonato-alpha-D-glucopyranose  (cytosol)
   Genes: QQR10350_1